Selenocompound metabolism in Coxiella burnetii (strain Dugway 5J108-111)
Subsystem of Path2Models BMID000000141532, a genome-scale metabolic model of Coxiella burnetii (strain Dugway 5J108-111). It holds 9 reactions and 8 genes.
The model assigns no subsystems; reactions are grouped by the KEGG pathway of their KEGG reaction, so a group may be only a fragment of its pathway. Arrows are two-way because the pipeline did not curate directions.

1. Hydrogen selenide:NADP+ oxidoreductase, EC 1.8.1.2, 1.8.1.9
   2 H(+) + 3 H2O + 3 NADP(+) + hydrogen selenide <=> 5 H(+) + selenous acid + 3 NADPH  (intracellular)
   Genes: CBUD_1283

2. R09367
   H(+) + selenous acid + 4 glutathione <=> glutathione disulfide(2-) + 3 H2O + selenodiglutathione(2-)  (intracellular)

3. L-selenocysteine selenide-lyase (L-alanine-forming), EC 4.4.1.16
   H(+) + L-alanine zwitterion + an oxidized electron acceptor + hydrogen selenide <=> AH2 + L-selenocysteine zwitterion  (intracellular)
   Genes: CBUD_1445

4. ATP:selenate adenylyltransferase, EC 2.7.7.4
   2 H(+) + selenic acid + ATP <=> 2 H(+) + diphosphate(3-) + adenosine 5'-phosphoselenate  (intracellular)
   Genes: CBUD_0714 or MetaCyc_GJTP_758_MONOMER

5. Selenomethionine:tRNAMet ligase (AMP-forming), EC 6.1.1.10
   diphosphate(3-) + AMP + Sem-tRNA(Met) <=> L-selenomethionine + ATP + tRNA(Met)  (intracellular)
   Genes: CBUD_0308

6. 5-methyltetrahydropteroyltri-L-glutamate:L-selenohomocysteine Se-methyltransferase, EC 2.1.1.13, 2.1.1.14
   5 H(+) + L-selenomethionine + tetrahydropteroyltri-L-glutamate(4-) <=> 5 H(+) + selenohomocysteine + 5-methyltetrahydropteroyltri-L-glutamate(4-)  (intracellular)
   Genes: CBUD_2144 or MetaCyc_GJTP_2253_MONOMER

7. Selenocystathionine L-homocysteine-lyase (deaminating), EC 4.4.1.8
   2 H(+) + NH4(+) + pyruvate + selenohomocysteine <=> 2 H(+) + L-selenocystathionine + H2O  (intracellular)
   Genes: CBUD_2126

8. Se-methyl-L-selenocysteine methaneselenol-lyase (deaminating; pyruvate-forming), EC 4.4.1.16
   H2O + Se-methyl-L-selenocysteine zwitterion <=> NH4(+) + pyruvate + methylselenol  (intracellular)
   Genes: CBUD_1445

9. methaneselenol:NADP+ oxidoreductase, EC 1.8.1.9
   2 H2O + 2 NADP(+) + methylselenol <=> 2 H(+) + Methylselenic acid + 2 NADPH  (intracellular)
   Genes: CBUD_1283